One subsystem of AU1 (SystemsBioinformatics/pub-data), a genome-scale metabolic model of Lactiplantibacillus plantarum WCFS1: 14 reactions and 14 genes.

1. Aminobutyraldehyde dehydrogenase, EC 1.2.1.-, 1.2.1.19, 1.2.1.3
   NAD+ + H2O + 4-Aminobutanal => 2 H+ + 4-Aminobutanoate + NADH  (cytosol)
   Genes: (lp_0047) or (lp_3092)

2. D-Glyceraldehyde dehydrogenase, EC 1.2.1.3
   H2O + NAD+ + D-Glyceraldehyde <=> 2 H+ + (R)-Glycerate + NADH  (cytosol)
   Genes: (lp_0047) or (lp_3092)

3. Alanyl aminopeptidase (cys-gly), EC 3.4.11.1, 3.4.11.2, 3.4.11.23
   H2O + Cys Gly C5H10N2O3S => L-Cysteine + Glycine  (cytosol)
   Genes: lp_0937

4. ATP phosphoribosyltransferase, EC 2.4.2.17
   5-Phospho-alpha-D-ribose 1-diphosphate + ATP C10H12N5O13P3 => Diphosphate + 1-(5-Phosphoribosyl)-ATP  (cytosol)
   Genes: lp_2560

5. Phosphoribosyl-ATP pyrophosphatase, EC 3.6.1.31
   H2O + 1-(5-Phosphoribosyl)-ATP => H+ + Diphosphate + 1-(5-Phosphoribosyl)-AMP  (cytosol)
   Genes: (lp_2552) or (lp_2553)

6. Phosphoribosyl-AMP cyclohydrolase, EC 3.5.4.19
   1-(5-Phosphoribosyl)-AMP + H2O => 1-(5-Phosphoribosyl)-5-[(5-phosphoribosylamino)methylideneamino]imidazole-4-carboxamide  (cytosol)
   Genes: lp_2553

7. 1-(5-phosphoribosyl)-5-[(5-phosphoribosylamino)methylideneamino)imidazole-4-carboxamide isomerase, EC 5.3.1.16
   1-(5-Phosphoribosyl)-5-[(5-phosphoribosylamino)methylideneamino]imidazole-4-carboxamide <=> 5-[(5-phospho-1-deoxyribulos-1-ylamino)methylideneamino]-1-(5-phosphoribosyl)imidazole-4-carboxamide  (cytosol)
   Genes: lp_2556

8. Imidazole-glycerol-3-phosphate synthase, EC 2.4.2.-, 4.1.3.-, 4.3.2.
   L-Glutamine + 5-[(5-phospho-1-deoxyribulos-1-ylamino)methylideneamino]-1-(5-phosphoribosyl)imidazole-4-carboxamide => D-erythro-1-(Imidazol-4-yl)glycerol 3-phosphate + L-Glutamate + H+ + 5-Amino-1-(5-Phospho-D-ribosyl)imidazole-4-carboxamide  (cytosol)
   Genes: lp_2554 and lp_2557

9. Imidazoleglycerol-phosphate dehydratase, EC 4.2.1.19
   D-erythro-1-(Imidazol-4-yl)glycerol 3-phosphate => H2O + 3-(Imidazol-4-yl)-2-oxopropyl phosphate  (cytosol)
   Genes: lp_2558

10. Histidinol-phosphate transaminase, EC 2.6.1.9
   3-(Imidazol-4-yl)-2-oxopropyl phosphate + L-Glutamate => L-Histidinol phosphate + 2-Oxoglutarate  (cytosol)
   Genes: lp_2551

11. Phenylalanine transaminase, EC 2.6.1.1, 2.6.1.5, 2.6.1.57
   2-Oxoglutarate + L-Phenylalanine <=> Phenylpyruvate + L-Glutamate  (cytosol)
   Genes: (lp_2557) or (lp_2551) or (lp_1739)

12. Histidinol-phosphatase, EC 3.1.3.15
   H2O + L-Histidinol phosphate => L-Histidinol + Phosphate  (cytosol)
   Genes: lp_2563

13. Histidinol dehydrogenase, EC 1.1.1.23
   H2O + L-Histidinol + 2 NAD+ => L-Histidine + 3 H+ + 2 NADH  (cytosol)
   Genes: lp_2559

14. Aldehyde dehydrogenase (acetaldehyde, NAD), EC 1.2.1.3, 1.2.1.5
   Acetaldehyde + H2O + NAD+ => 2 H+ + Acetate + NADH  (cytosol)
   Genes: (lp_3092 and lp_0047) or (lp_0047) or (lp_3092)

Subsystem: map00340